Nitrogen metabolism in Methylotenera versatilis 301
Subsystem of KBase model GCF_000093025.1, a genome-scale metabolic model of Methylotenera versatilis 301. It holds 5 reactions and 6 genes.
The model file names no subsystems; reactions are grouped by the subsystem or pathway that their identifiers have in BiGG, VMH, KEGG or MetaCyc, so a group may be only a fragment of its pathway.

- 3 NADH + 5 H+ + Nitrite -> 2 H2O + 3 NAD + NH3 in the cytosol. ammonium-hydroxide:NADP+ oxidoreductase (EC 1.6.6.-, 1.7.1.15, 1.7.1.4), encoded by M301_RS13460 and M301_RS13475 and M301_RS13455.
- H+ + H2CO3 <-> H2O + CO2 in the cytosol. carbonate hydro-lyase (carbon-dioxide-forming) (EC 4.2.1.1), encoded by M301_RS10020 and M301_RS10645.
- NADH + 2 O2 + 2 NO <-> NAD + H+ + 2 Nitrate in the cytosol. nitric oxide, NAD(P)H2:oxygen oxidoreductase (EC 1.14.12.17), encoded by M301_RS03990.
- NADPH + 2 O2 + 2 NO <-> NADP + H+ + 2 Nitrate in the cytosol. nitric oxide, NADPH2:oxygen oxidoreductase (EC 1.14.12.17), encoded by M301_RS03990.
- 3 NADPH + 5 H+ + Nitrite -> 2 H2O + 3 NADP + NH3 in the cytosol. Nitrite reductase (NAD(P)H) (EC 1.7.1.4), encoded by M301_RS13475 or M301_RS13460.

Genes: M301_RS13460, M301_RS13475, M301_RS13455, M301_RS10020, M301_RS10645, M301_RS03990